Transport, extracellular in Lachnoclostridium nov ERR2221158 (part 1 of 2)
Subsystem of AGORA2 Lachnoclostridium nov ERR2221158, a genome-scale metabolic model of Lachnoclostridium nov ERR2221158, version 2.01. It holds 132 reactions and 191 genes.
Reactions are grouped by the subsystem they have in other AGORA2 strains.

1. meso-2,6-Diaminoheptanedioate transport via proton symport, reversible (26DAPt2r)
   meso-2,6-Diaminoheptanedioate [extracellular] + H+ [extracellular] ⇌ meso-2,6-Diaminoheptanedioate [cytoplasm] + H+ [cytoplasm]

2. Acetaldehyde Reversible Transport (ACALDt)
   Acetaldehyde [extracellular] ⇌ Acetaldehyde [cytoplasm]

3. N-Acetyl-D-glucosamine transport via PEP:Pyr PTS (ACGApts), EC 2.7.1.69
   N-acetyl-D-glucosamine [extracellular] + Phosphoenolpyruvate [cytoplasm] → N-acetyl-D-glucosamine 6-phosphate(2-) [cytoplasm] + Pyruvate [cytoplasm]
   Genes: (ERR2221158.contigs.RAST.CDS.2355 or ERR2221158.contigs.RAST.CDS.919 or ERR2221158.contigs.RAST.CDS.804) and ERR2221158.contigs.RAST.CDS.2354 and ERR2221158.contigs.RAST.CDS.1659 and ERR2221158.contigs.RAST.CDS.1659

4. acetate transporter (ACtr)
   Acetate [extracellular] ⇌ Acetate [cytoplasm]

5. Adenosylcobalamin transport via ABC system (ADOCBLabc)
   Adenosylcobalamin [extracellular] + ATP [cytoplasm] + H2O [cytoplasm] → Adenosylcobalamin [cytoplasm] + ADP [cytoplasm] + H+ [cytoplasm] + phosphate [cytoplasm]
   Genes: ERR2221158.contigs.RAST.CDS.3178 and unknown gene and ERR2221158.contigs.RAST.CDS.3177

6. L-alanyl-L-aspartate transport via ABC system (ALAASPabc)
   L-alanyl-L-aspartate [extracellular] + ATP [cytoplasm] + H2O [cytoplasm] → ADP [cytoplasm] + L-alanyl-L-aspartate [cytoplasm] + H+ [cytoplasm] + phosphate [cytoplasm]
   Genes: ERR2221158.contigs.RAST.CDS.968 or ERR2221158.contigs.RAST.CDS.3991 or ERR2221158.contigs.RAST.CDS.863 or ERR2221158.contigs.RAST.CDS.3992 or ERR2221158.contigs.RAST.CDS.969 or ERR2221158.contigs.RAST.CDS.864 or ERR2221158.contigs.RAST.CDS.972 or ERR2221158.contigs.RAST.CDS.1268 or ERR2221158.contigs.RAST.CDS.3792 or ERR2221158.contigs.RAST.CDS.3601 or ERR2221158.contigs.RAST.CDS.865 or ERR2221158.contigs.RAST.CDS.3600 or ERR2221158.contigs.RAST.CDS.3996

7. L-alanyl-L-glutamine transport via ABC system (ALAGLNabc)
   L-alanyl-L-glutamine [extracellular] + ATP [cytoplasm] + H2O [cytoplasm] → ADP [cytoplasm] + L-alanyl-L-glutamine [cytoplasm] + H+ [cytoplasm] + phosphate [cytoplasm]
   Genes: ERR2221158.contigs.RAST.CDS.968 or ERR2221158.contigs.RAST.CDS.3991 or ERR2221158.contigs.RAST.CDS.863 or ERR2221158.contigs.RAST.CDS.864 or ERR2221158.contigs.RAST.CDS.969 or ERR2221158.contigs.RAST.CDS.3992 or ERR2221158.contigs.RAST.CDS.972 or ERR2221158.contigs.RAST.CDS.1268 or ERR2221158.contigs.RAST.CDS.3601 or ERR2221158.contigs.RAST.CDS.3600 or ERR2221158.contigs.RAST.CDS.865 or ERR2221158.contigs.RAST.CDS.3996 or ERR2221158.contigs.RAST.CDS.3792

8. L-alanyl-L-glutamate transport via ABC system (ALAGLUabc)
   L-alanyl-L-glutamate [extracellular] + ATP [cytoplasm] + H2O [cytoplasm] → ADP [cytoplasm] + L-alanyl-L-glutamate [cytoplasm] + H+ [cytoplasm] + phosphate [cytoplasm]
   Genes: ERR2221158.contigs.RAST.CDS.968 or ERR2221158.contigs.RAST.CDS.3991 or ERR2221158.contigs.RAST.CDS.863 or ERR2221158.contigs.RAST.CDS.864 or ERR2221158.contigs.RAST.CDS.969 or ERR2221158.contigs.RAST.CDS.3992 or ERR2221158.contigs.RAST.CDS.972 or ERR2221158.contigs.RAST.CDS.1268 or ERR2221158.contigs.RAST.CDS.3600 or ERR2221158.contigs.RAST.CDS.3601 or ERR2221158.contigs.RAST.CDS.865 or ERR2221158.contigs.RAST.CDS.3996 or ERR2221158.contigs.RAST.CDS.3792

9. L-alanylglycine transport via ABC system (ALAGLYabc)
   L-alanylglycine [extracellular] + ATP [cytoplasm] + H2O [cytoplasm] → ADP [cytoplasm] + L-alanylglycine [cytoplasm] + H+ [cytoplasm] + phosphate [cytoplasm]
   Genes: ERR2221158.contigs.RAST.CDS.3991 or ERR2221158.contigs.RAST.CDS.968 or ERR2221158.contigs.RAST.CDS.863 or ERR2221158.contigs.RAST.CDS.3992 or ERR2221158.contigs.RAST.CDS.969 or ERR2221158.contigs.RAST.CDS.864 or ERR2221158.contigs.RAST.CDS.1268 or ERR2221158.contigs.RAST.CDS.972 or ERR2221158.contigs.RAST.CDS.3996 or ERR2221158.contigs.RAST.CDS.3601 or ERR2221158.contigs.RAST.CDS.865 or ERR2221158.contigs.RAST.CDS.3600 or ERR2221158.contigs.RAST.CDS.3792

10. L-alanyl-L-histidine transport via ABC system (ALAHISabc)
   L-alanyl-L-histidine [extracellular] + ATP [cytoplasm] + H2O [cytoplasm] → ADP [cytoplasm] + L-alanyl-L-histidine [cytoplasm] + H+ [cytoplasm] + phosphate [cytoplasm]
   Genes: ERR2221158.contigs.RAST.CDS.968 or ERR2221158.contigs.RAST.CDS.3991 or ERR2221158.contigs.RAST.CDS.863 or ERR2221158.contigs.RAST.CDS.864 or ERR2221158.contigs.RAST.CDS.969 or ERR2221158.contigs.RAST.CDS.3992 or ERR2221158.contigs.RAST.CDS.972 or ERR2221158.contigs.RAST.CDS.1268 or ERR2221158.contigs.RAST.CDS.3792 or ERR2221158.contigs.RAST.CDS.3996 or ERR2221158.contigs.RAST.CDS.3601 or ERR2221158.contigs.RAST.CDS.865 or ERR2221158.contigs.RAST.CDS.3600

11. L-alanyl-L-leucine transport via ABC system (ALALEUabc)
   L-alanyl-L-leucine [extracellular] + ATP [cytoplasm] + H2O [cytoplasm] → ADP [cytoplasm] + L-alanyl-L-leucine [cytoplasm] + H+ [cytoplasm] + phosphate [cytoplasm]
   Genes: ERR2221158.contigs.RAST.CDS.968 or ERR2221158.contigs.RAST.CDS.3991 or ERR2221158.contigs.RAST.CDS.863 or ERR2221158.contigs.RAST.CDS.864 or ERR2221158.contigs.RAST.CDS.969 or ERR2221158.contigs.RAST.CDS.3992 or ERR2221158.contigs.RAST.CDS.1268 or ERR2221158.contigs.RAST.CDS.972 or ERR2221158.contigs.RAST.CDS.3996 or ERR2221158.contigs.RAST.CDS.865 or ERR2221158.contigs.RAST.CDS.3601 or ERR2221158.contigs.RAST.CDS.3600 or ERR2221158.contigs.RAST.CDS.3792

12. L-alanyl-L-threonine transport via ABC system (ALATHRabc)
   L-alanyl-L-threonine [extracellular] + ATP [cytoplasm] + H2O [cytoplasm] → ADP [cytoplasm] + L-alanyl-L-threonine [cytoplasm] + H+ [cytoplasm] + phosphate [cytoplasm]
   Genes: ERR2221158.contigs.RAST.CDS.968 or ERR2221158.contigs.RAST.CDS.3991 or ERR2221158.contigs.RAST.CDS.863 or ERR2221158.contigs.RAST.CDS.3992 or ERR2221158.contigs.RAST.CDS.864 or ERR2221158.contigs.RAST.CDS.969 or ERR2221158.contigs.RAST.CDS.1268 or ERR2221158.contigs.RAST.CDS.972 or ERR2221158.contigs.RAST.CDS.3996 or ERR2221158.contigs.RAST.CDS.3600 or ERR2221158.contigs.RAST.CDS.3601 or ERR2221158.contigs.RAST.CDS.865 or ERR2221158.contigs.RAST.CDS.3792

13. L-Alanine Reversible Transport via Proton Symport (ALAt2r)
   L-alanine [extracellular] + H+ [extracellular] ⇌ L-alanine [cytoplasm] + H+ [cytoplasm]

14. Allatoin transport in via proton symport (ALLTNt2r)
   Allantoin [extracellular] + H+ [extracellular] ⇌ Allantoin [cytoplasm] + H+ [cytoplasm]
   Genes: ERR2221158.contigs.RAST.CDS.3367 or ERR2221158.contigs.RAST.CDS.1209

15. arbutin transport via PEP:Pyr PTS (ARBTpts)
   Arbutin [extracellular] + Phosphoenolpyruvate [cytoplasm] → Arbutin 6-phosphate [cytoplasm] + Pyruvate [cytoplasm]
   Genes: (ERR2221158.contigs.RAST.CDS.807 or ERR2221158.contigs.RAST.CDS.1149 or ERR2221158.contigs.RAST.CDS.4915) and ERR2221158.contigs.RAST.CDS.2354 and (ERR2221158.contigs.RAST.CDS.919 or ERR2221158.contigs.RAST.CDS.2355 or ERR2221158.contigs.RAST.CDS.804) and (ERR2221158.contigs.RAST.CDS.1149 or ERR2221158.contigs.RAST.CDS.4915 or ERR2221158.contigs.RAST.CDS.807) and (ERR2221158.contigs.RAST.CDS.807 or ERR2221158.contigs.RAST.CDS.4915 or ERR2221158.contigs.RAST.CDS.1149)

16. L-arabinose transport via ABC system (ARBabc), EC 3.6.3.17
   L-arabinose [extracellular] + ATP [cytoplasm] + H2O [cytoplasm] → ADP [cytoplasm] + L-arabinose [cytoplasm] + H+ [cytoplasm] + phosphate [cytoplasm]
   Genes: (ERR2221158.contigs.RAST.CDS.4701 and (ERR2221158.contigs.RAST.CDS.2089 or ERR2221158.contigs.RAST.CDS.3437) and (ERR2221158.contigs.RAST.CDS.5003 or ERR2221158.contigs.RAST.CDS.2090 or ERR2221158.contigs.RAST.CDS.3438)) or ERR2221158.contigs.RAST.CDS.1633 or ERR2221158.contigs.RAST.CDS.1318

17. Transport of (R)-3-hydroxybutanoate [extraorganism-cytosol](passive) (BHBtp)
   (R)-3-hydroxybutyrate [extracellular] ⇌ (R)-3-hydroxybutyrate [cytoplasm]
   Genes: ERR2221158.contigs.RAST.CDS.1331 or ERR2221158.contigs.RAST.CDS.4144

18. Biotin transport via ABC system (BTNabc)
   ATP [cytoplasm] + Biotin [extracellular] + H2O [cytoplasm] → ADP [cytoplasm] + Biotin [cytoplasm] + H+ [cytoplasm] + phosphate [cytoplasm]
   Genes: ERR2221158.contigs.RAST.CDS.1885

19. butanesulfonate transport via ABC system (BUTSO3abc)
   ATP [cytoplasm] + butanesulfonate [extracellular] + H2O [cytoplasm] → ADP [cytoplasm] + butanesulfonate [cytoplasm] + H+ [cytoplasm] + phosphate [cytoplasm]
   Genes: unknown gene and ERR2221158.contigs.RAST.CDS.505 and (ERR2221158.contigs.RAST.CDS.497 or ERR2221158.contigs.RAST.CDS.506)

20. Calcium transport via proton antiport, irreversible (CAt4i)
   calcium(2+) [extracellular] + H+ [cytoplasm] → calcium(2+) [cytoplasm] + H+ [extracellular]

21. Cob(1)alamin transport via ABC system (CBL1abc), EC 3.6.3.33
   ATP [cytoplasm] + Cob(I)alamin [extracellular] + H2O [cytoplasm] → ADP [cytoplasm] + Cob(I)alamin [cytoplasm] + H+ [cytoplasm] + phosphate [cytoplasm]
   Genes: ERR2221158.contigs.RAST.CDS.3178 and unknown gene and ERR2221158.contigs.RAST.CDS.3177 and unknown gene

22. Cob(II)alamin transport via ABC system (CBL2abc)
   ATP [cytoplasm] + Cob(II)alamin [extracellular] + H2O [cytoplasm] → ADP [cytoplasm] + Cob(II)alamin [cytoplasm] + H+ [cytoplasm] + phosphate [cytoplasm]
   Genes: ERR2221158.contigs.RAST.CDS.3177 and unknown gene and ERR2221158.contigs.RAST.CDS.3178

23. cadmium transport out via ABC system (CD2abc1), EC 3.6.3.3, 3.6.3.46
   ATP [cytoplasm] + Cadmium [cytoplasm] + H2O [cytoplasm] → ADP [cytoplasm] + Cadmium [extracellular] + H+ [cytoplasm] + phosphate [cytoplasm]
   Genes: ERR2221158.contigs.RAST.CDS.1483 or ERR2221158.contigs.RAST.CDS.2559 or ERR2221158.contigs.RAST.CDS.1481 or ERR2221158.contigs.RAST.CDS.177 or ERR2221158.contigs.RAST.CDS.599 or ERR2221158.contigs.RAST.CDS.820

24. cellobiose transport via PEPPyr PTS (CELBpts)
   cellobiose [extracellular] + Phosphoenolpyruvate [cytoplasm] → 6-Phospho-beta-D-glucosyl-(1,4)-D-glucose [cytoplasm] + Pyruvate [cytoplasm]
   Genes: unknown gene and ERR2221158.contigs.RAST.CDS.1204

25. L-cysteinylglycine transport via ABC system (CGLYabc)
   ATP [cytoplasm] + L-cysteinylglycine [extracellular] + H2O [cytoplasm] → ADP [cytoplasm] + L-cysteinylglycine [cytoplasm] + H+ [cytoplasm] + phosphate [cytoplasm]
   Genes: ERR2221158.contigs.RAST.CDS.3991 or ERR2221158.contigs.RAST.CDS.968 or ERR2221158.contigs.RAST.CDS.863 or ERR2221158.contigs.RAST.CDS.864 or ERR2221158.contigs.RAST.CDS.969 or ERR2221158.contigs.RAST.CDS.3992 or ERR2221158.contigs.RAST.CDS.972 or ERR2221158.contigs.RAST.CDS.1268 or ERR2221158.contigs.RAST.CDS.3792 or ERR2221158.contigs.RAST.CDS.3601 or ERR2221158.contigs.RAST.CDS.865 or ERR2221158.contigs.RAST.CDS.3600 or ERR2221158.contigs.RAST.CDS.3996

26. choline transport via proton symport, reversible (CHLt2r)
   Choline [extracellular] + H+ [extracellular] ⇌ Choline [cytoplasm] + H+ [cytoplasm]
   Genes: ERR2221158.contigs.RAST.CDS.4040 or ERR2221158.contigs.RAST.CDS.487

27. CO2 Transporter via Diffusion (CO2t)
   CO2 [extracellular] ⇌ CO2 [cytoplasm]

28. cobalt transport in/out via permease (no H+) (COBALTt5)
   Co2+ [cytoplasm] ⇌ Co2+ [extracellular]
   Genes: ERR2221158.contigs.RAST.CDS.2266

29. chromate transport out via proton antiport (CRO4t3)
   chromate [cytoplasm] + H+ [extracellular] ⇌ chromate [extracellular] + H+ [cytoplasm]
   Genes: ERR2221158.contigs.RAST.CDS.348 or ERR2221158.contigs.RAST.CDS.349

30. cytosine transport in via proton symport (CSNt2)
   cytosine [extracellular] + H+ [extracellular] → cytosine [cytoplasm] + H+ [cytoplasm]
   Genes: ERR2221158.contigs.RAST.CDS.3367 or ERR2221158.contigs.RAST.CDS.1209

31. Fatty acid (dodecanoate) transport via facilitated irreversible diffusion (DDCAt)
   laurate [extracellular] ⇌ laurate [cytoplasm]

32. 2-dehydro-3-deoxy-D-gluconate transport via proton symport, reversible (DDGLCNt2r)
   2-Dehydro-3-deoxy-D-gluconate [extracellular] + H+ [extracellular] ⇌ 2-Dehydro-3-deoxy-D-gluconate [cytoplasm] + H+ [cytoplasm]
   Genes: ERR2221158.contigs.RAST.CDS.962 or ERR2221158.contigs.RAST.CDS.1410

33. Dextrin uptake via ABC transporter (DEXTRINabc)
   ATP [cytoplasm] + Dextrin [extracellular] + H2O [cytoplasm] → ADP [cytoplasm] + Dextrin [cytoplasm] + H+ [cytoplasm] + phosphate [cytoplasm]

34. Deoxyribose transport via ABC system (DRIBabc)
   ATP [cytoplasm] + 2-deoxy-D-ribose [extracellular] + H2O [cytoplasm] → ADP [cytoplasm] + 2-deoxy-D-ribose [cytoplasm] + H+ [cytoplasm] + phosphate [cytoplasm]
   Genes: (ERR2221158.contigs.RAST.CDS.3628 or ERR2221158.contigs.RAST.CDS.642 or ERR2221158.contigs.RAST.CDS.2864 or ERR2221158.contigs.RAST.CDS.1950 or ERR2221158.contigs.RAST.CDS.3714 or ERR2221158.contigs.RAST.CDS.414 or ERR2221158.contigs.RAST.CDS.2260 or ERR2221158.contigs.RAST.CDS.2346 or ERR2221158.contigs.RAST.CDS.3727 or ERR2221158.contigs.RAST.CDS.1311 or ERR2221158.contigs.RAST.CDS.3406 or ERR2221158.contigs.RAST.CDS.2202 or ERR2221158.contigs.RAST.CDS.824 or ERR2221158.contigs.RAST.CDS.1538 or ERR2221158.contigs.RAST.CDS.1572 or ERR2221158.contigs.RAST.CDS.720 or ERR2221158.contigs.RAST.CDS.2633 or ERR2221158.contigs.RAST.CDS.2540 or ERR2221158.contigs.RAST.CDS.3210 or ERR2221158.contigs.RAST.CDS.1848 or ERR2221158.contigs.RAST.CDS.392 or ERR2221158.contigs.RAST.CDS.1346 or ERR2221158.contigs.RAST.CDS.3412 or ERR2221158.contigs.RAST.CDS.2318 or ERR2221158.contigs.RAST.CDS.3043 or ERR2221158.contigs.RAST.CDS.4434 or ERR2221158.contigs.RAST.CDS.1469 or ERR2221158.contigs.RAST.CDS.4366) and ERR2221158.contigs.RAST.CDS.2201 and (ERR2221158.contigs.RAST.CDS.3715 or ERR2221158.contigs.RAST.CDS.2348 or ERR2221158.contigs.RAST.CDS.3042 or ERR2221158.contigs.RAST.CDS.3728 or ERR2221158.contigs.RAST.CDS.1565 or ERR2221158.contigs.RAST.CDS.823 or ERR2221158.contigs.RAST.CDS.3413 or ERR2221158.contigs.RAST.CDS.1573 or ERR2221158.contigs.RAST.CDS.4433 or ERR2221158.contigs.RAST.CDS.391 or ERR2221158.contigs.RAST.CDS.1847 or ERR2221158.contigs.RAST.CDS.4364 or ERR2221158.contigs.RAST.CDS.3211 or ERR2221158.contigs.RAST.CDS.1312 or ERR2221158.contigs.RAST.CDS.2261 or ERR2221158.contigs.RAST.CDS.1567 or ERR2221158.contigs.RAST.CDS.2347 or ERR2221158.contigs.RAST.CDS.2203 or ERR2221158.contigs.RAST.CDS.1468 or ERR2221158.contigs.RAST.CDS.909 or ERR2221158.contigs.RAST.CDS.2541 or ERR2221158.contigs.RAST.CDS.1539 or ERR2221158.contigs.RAST.CDS.1948) and ERR2221158.contigs.RAST.CDS.2483

35. D-Lactate Transport via Proton Symport (D_LACt2)
   H+ [extracellular] + D-lactate [extracellular] ⇌ H+ [cytoplasm] + D-lactate [cytoplasm]

36. ethanesulfonate transport via ABC system (ETHSO3abc)
   ATP [cytoplasm] + ethanesulfonate [extracellular] + H2O [cytoplasm] → ADP [cytoplasm] + ethanesulfonate [cytoplasm] + H+ [cytoplasm] + phosphate [cytoplasm]
   Genes: unknown gene and ERR2221158.contigs.RAST.CDS.505 and (ERR2221158.contigs.RAST.CDS.506 or ERR2221158.contigs.RAST.CDS.497)

37. ethanol reversible transport via proton symport (ETOHt2r)
   Ethanol [extracellular] + H+ [extracellular] ⇌ Ethanol [cytoplasm] + H+ [cytoplasm]

38. iron (II) transport via ABC system (FE2abc)
   ATP [cytoplasm] + Fe2+ [extracellular] + H2O [cytoplasm] → ADP [cytoplasm] + Fe2+ [cytoplasm] + H+ [cytoplasm] + phosphate [cytoplasm]
   Genes: ERR2221158.contigs.RAST.CDS.2101 or ERR2221158.contigs.RAST.CDS.2550 or ERR2221158.contigs.RAST.CDS.4449

39. iron (III) transport via ABC system (FE3abc), EC 3.6.3.30
   ATP [cytoplasm] + Fe3+ [extracellular] + H2O [cytoplasm] → ADP [cytoplasm] + Fe3+ [cytoplasm] + H+ [cytoplasm] + phosphate [cytoplasm]

40. Folate Transport via Proton Symport (FOLt)
   Folate [extracellular] + H+ [extracellular] ⇌ Folate [cytoplasm] + H+ [cytoplasm]

41. formate transport via diffusion (FORt)
   Formate [extracellular] ⇌ Formate [cytoplasm]

42. D-fructose transport via PEP:Pyr PTS (FRUpts)
   D-Fructose [extracellular] + Phosphoenolpyruvate [cytoplasm] → D-Fructose 1-phosphate [cytoplasm] + Pyruvate [cytoplasm]
   Genes: (ERR2221158.contigs.RAST.CDS.804 or ERR2221158.contigs.RAST.CDS.2355 or ERR2221158.contigs.RAST.CDS.919) and ERR2221158.contigs.RAST.CDS.4384 and ERR2221158.contigs.RAST.CDS.4384 and ERR2221158.contigs.RAST.CDS.4382 and ERR2221158.contigs.RAST.CDS.2354

43. fumarate reversible transport via symport (FUMt2r)
   Fumarate [extracellular] + H+ [extracellular] ⇌ Fumarate [cytoplasm] + H+ [cytoplasm]
   Genes: ERR2221158.contigs.RAST.CDS.2620 or ERR2221158.contigs.RAST.CDS.2491

44. Galactitol transport via PEP:Pyr PTS (GALTpts)
   galactitol [extracellular] + Phosphoenolpyruvate [cytoplasm] → Galactitol 1-phosphate [cytoplasm] + Pyruvate [cytoplasm]
   Genes: ERR2221158.contigs.RAST.CDS.2354 and ERR2221158.contigs.RAST.CDS.925 and unknown genes and (ERR2221158.contigs.RAST.CDS.804 or ERR2221158.contigs.RAST.CDS.2355 or ERR2221158.contigs.RAST.CDS.919)

45. D-glucosamine transport via PEP:Pyr PTS (GAMpts)
   D-Glucosamine [extracellular] + Phosphoenolpyruvate [cytoplasm] → D-Glucosamine 6-phosphate [cytoplasm] + Pyruvate [cytoplasm]
   Genes: (ERR2221158.contigs.RAST.CDS.804 or ERR2221158.contigs.RAST.CDS.2355 or ERR2221158.contigs.RAST.CDS.919) and ERR2221158.contigs.RAST.CDS.2354

46. D-glucose transport via ABC system (GLCabc), EC 3.6.3.17
   ATP [cytoplasm] + D-glucose [extracellular] + H2O [cytoplasm] → ADP [cytoplasm] + D-glucose [cytoplasm] + H+ [cytoplasm] + phosphate [cytoplasm]
   Genes: ((ERR2221158.contigs.RAST.CDS.5003 or ERR2221158.contigs.RAST.CDS.3438 or ERR2221158.contigs.RAST.CDS.2090) and ERR2221158.contigs.RAST.CDS.4701 and (ERR2221158.contigs.RAST.CDS.3437 or ERR2221158.contigs.RAST.CDS.2089)) or ERR2221158.contigs.RAST.CDS.1318 or ERR2221158.contigs.RAST.CDS.1633

47. D-glucose transport via PEP:Pyr PTS (GLCpts)
   D-glucose [extracellular] + Phosphoenolpyruvate [cytoplasm] → D-Glucose 6-phosphate [cytoplasm] + Pyruvate [cytoplasm]
   Genes: unknown genes and ERR2221158.contigs.RAST.CDS.1658) or (ERR2221158.contigs.RAST.CDS.1658 and (ERR2221158.contigs.RAST.CDS.919 or ERR2221158.contigs.RAST.CDS.2355 or ERR2221158.contigs.RAST.CDS.804) and unknown gene and ERR2221158.contigs.RAST.CDS.2354 and unknown gene)

48. L-glutamate transport via ABC system (GLUabc), EC 3.6.3.21
   ATP [cytoplasm] + L-glutamate [extracellular] + H2O [cytoplasm] → ADP [cytoplasm] + L-glutamate [cytoplasm] + H+ [cytoplasm] + phosphate [cytoplasm]
   Genes: ERR2221158.contigs.RAST.CDS.3332

49. L-glutamate transport via proton symport, reversible (GLUt2r)
   L-glutamate [extracellular] + H+ [extracellular] ⇌ L-glutamate [cytoplasm] + H+ [cytoplasm]
   Genes: ERR2221158.contigs.RAST.CDS.889 or ERR2221158.contigs.RAST.CDS.5124 or ERR2221158.contigs.RAST.CDS.251

50. Glycyl-L-asparagine transport via ABC system (GLYASNabc)
   ATP [cytoplasm] + Glycyl-L-asparagine [extracellular] + H2O [cytoplasm] → ADP [cytoplasm] + Glycyl-L-asparagine [cytoplasm] + H+ [cytoplasm] + phosphate [cytoplasm]
   Genes: ERR2221158.contigs.RAST.CDS.3991 or ERR2221158.contigs.RAST.CDS.968 or ERR2221158.contigs.RAST.CDS.863 or ERR2221158.contigs.RAST.CDS.969 or ERR2221158.contigs.RAST.CDS.864 or ERR2221158.contigs.RAST.CDS.3992 or ERR2221158.contigs.RAST.CDS.1268 or ERR2221158.contigs.RAST.CDS.972 or ERR2221158.contigs.RAST.CDS.3601 or ERR2221158.contigs.RAST.CDS.865 or ERR2221158.contigs.RAST.CDS.3600 or ERR2221158.contigs.RAST.CDS.3996 or ERR2221158.contigs.RAST.CDS.3792

51. Glycyl-L-aspartate transport via ABC system (GLYASPabc)
   ATP [cytoplasm] + Glycyl-L-aspartate [extracellular] + H2O [cytoplasm] → ADP [cytoplasm] + Glycyl-L-aspartate [cytoplasm] + H+ [cytoplasm] + phosphate [cytoplasm]
   Genes: ERR2221158.contigs.RAST.CDS.3991 or ERR2221158.contigs.RAST.CDS.968 or ERR2221158.contigs.RAST.CDS.863 or ERR2221158.contigs.RAST.CDS.864 or ERR2221158.contigs.RAST.CDS.969 or ERR2221158.contigs.RAST.CDS.3992 or ERR2221158.contigs.RAST.CDS.972 or ERR2221158.contigs.RAST.CDS.1268 or ERR2221158.contigs.RAST.CDS.865 or ERR2221158.contigs.RAST.CDS.3601 or ERR2221158.contigs.RAST.CDS.3600 or ERR2221158.contigs.RAST.CDS.3996 or ERR2221158.contigs.RAST.CDS.3792

52. Glycine betaine transport via ABC system (GLYBabc)
   ATP [cytoplasm] + glycine betaine [extracellular] + H2O [cytoplasm] → ADP [cytoplasm] + glycine betaine [cytoplasm] + H+ [cytoplasm] + phosphate [cytoplasm]
   Genes: ERR2221158.contigs.RAST.CDS.3224 or ERR2221158.contigs.RAST.CDS.3225 or ERR2221158.contigs.RAST.CDS.3223

53. Glycine betaine transport via proton symport, reversible (GLYBt2r)
   glycine betaine [extracellular] + H+ [extracellular] ⇌ glycine betaine [cytoplasm] + H+ [cytoplasm]
   Genes: ERR2221158.contigs.RAST.CDS.487

54. sn-Glycerol 3-phosphate transport via ABC system (GLYC3Pabc), EC 3.6.3.20
   ATP [cytoplasm] + Glycerol 3-phosphate [extracellular] + H2O [cytoplasm] → ADP [cytoplasm] + Glycerol 3-phosphate [cytoplasm] + H+ [cytoplasm] + phosphate [cytoplasm]
   Genes: ERR2221158.contigs.RAST.CDS.2995 or ERR2221158.contigs.RAST.CDS.3435 or ERR2221158.contigs.RAST.CDS.232

55. Gly-Cys ABC transporter (GLYCYSabc)
   ATP [cytoplasm] + Gly-Cys [extracellular] + H2O [cytoplasm] → ADP [cytoplasm] + Gly-Cys [cytoplasm] + H+ [cytoplasm] + phosphate [cytoplasm]
   Genes: ERR2221158.contigs.RAST.CDS.3991 or ERR2221158.contigs.RAST.CDS.968 or ERR2221158.contigs.RAST.CDS.863 or ERR2221158.contigs.RAST.CDS.864 or ERR2221158.contigs.RAST.CDS.969 or ERR2221158.contigs.RAST.CDS.3992 or ERR2221158.contigs.RAST.CDS.972 or ERR2221158.contigs.RAST.CDS.1268 or ERR2221158.contigs.RAST.CDS.3792 or ERR2221158.contigs.RAST.CDS.3996 or ERR2221158.contigs.RAST.CDS.3601 or ERR2221158.contigs.RAST.CDS.3600 or ERR2221158.contigs.RAST.CDS.865

56. Glycyl-L-glutamine transport via ABC system (GLYGLNabc)
   ATP [cytoplasm] + Glycyl-L-glutamine [extracellular] + H2O [cytoplasm] → ADP [cytoplasm] + Glycyl-L-glutamine [cytoplasm] + H+ [cytoplasm] + phosphate [cytoplasm]
   Genes: ERR2221158.contigs.RAST.CDS.3991 or ERR2221158.contigs.RAST.CDS.968 or ERR2221158.contigs.RAST.CDS.863 or ERR2221158.contigs.RAST.CDS.864 or ERR2221158.contigs.RAST.CDS.969 or ERR2221158.contigs.RAST.CDS.3992 or ERR2221158.contigs.RAST.CDS.972 or ERR2221158.contigs.RAST.CDS.1268 or ERR2221158.contigs.RAST.CDS.3792 or ERR2221158.contigs.RAST.CDS.3601 or ERR2221158.contigs.RAST.CDS.3600 or ERR2221158.contigs.RAST.CDS.865 or ERR2221158.contigs.RAST.CDS.3996

57. Glycyl-L-glutamate transport via ABC system (GLYGLUabc)
   ATP [cytoplasm] + Glycyl-L-glutamate [extracellular] + H2O [cytoplasm] → ADP [cytoplasm] + Glycyl-L-glutamate [cytoplasm] + H+ [cytoplasm] + phosphate [cytoplasm]
   Genes: ERR2221158.contigs.RAST.CDS.968 or ERR2221158.contigs.RAST.CDS.3991 or ERR2221158.contigs.RAST.CDS.863 or ERR2221158.contigs.RAST.CDS.969 or ERR2221158.contigs.RAST.CDS.864 or ERR2221158.contigs.RAST.CDS.3992 or ERR2221158.contigs.RAST.CDS.1268 or ERR2221158.contigs.RAST.CDS.972 or ERR2221158.contigs.RAST.CDS.3792 or ERR2221158.contigs.RAST.CDS.3996 or ERR2221158.contigs.RAST.CDS.3601 or ERR2221158.contigs.RAST.CDS.865 or ERR2221158.contigs.RAST.CDS.3600

58. Transport of Glycylleucine by the Apical Pept1 Amino Acid Transporters (GLYLEUPEPT1tc)
   Glycylleucine [extracellular] + H+ [extracellular] → Glycylleucine [cytoplasm] + H+ [cytoplasm]
   Genes: ERR2221158.contigs.RAST.CDS.3991 or ERR2221158.contigs.RAST.CDS.968 or ERR2221158.contigs.RAST.CDS.863 or ERR2221158.contigs.RAST.CDS.3992 or ERR2221158.contigs.RAST.CDS.864 or ERR2221158.contigs.RAST.CDS.969 or ERR2221158.contigs.RAST.CDS.972 or ERR2221158.contigs.RAST.CDS.1268 or ERR2221158.contigs.RAST.CDS.3792 or ERR2221158.contigs.RAST.CDS.3996 or ERR2221158.contigs.RAST.CDS.865 or ERR2221158.contigs.RAST.CDS.3601 or ERR2221158.contigs.RAST.CDS.3600

59. Glycyl-L-methionine transport via ABC system (GLYMETabc)
   ATP [cytoplasm] + Glycyl-L-methionine [extracellular] + H2O [cytoplasm] → ADP [cytoplasm] + Glycyl-L-methionine [cytoplasm] + H+ [cytoplasm] + phosphate [cytoplasm]
   Genes: ERR2221158.contigs.RAST.CDS.3991 or ERR2221158.contigs.RAST.CDS.968 or ERR2221158.contigs.RAST.CDS.863 or ERR2221158.contigs.RAST.CDS.3992 or ERR2221158.contigs.RAST.CDS.864 or ERR2221158.contigs.RAST.CDS.969 or ERR2221158.contigs.RAST.CDS.1268 or ERR2221158.contigs.RAST.CDS.972 or ERR2221158.contigs.RAST.CDS.3996 or ERR2221158.contigs.RAST.CDS.3600 or ERR2221158.contigs.RAST.CDS.3601 or ERR2221158.contigs.RAST.CDS.865 or ERR2221158.contigs.RAST.CDS.3792

60. Glycyl-L-phenylalanine transport via ABC system (GLYPHEabc)
   ATP [cytoplasm] + Glycylphenylalanine [extracellular] + H2O [cytoplasm] → ADP [cytoplasm] + Glycylphenylalanine [cytoplasm] + H+ [cytoplasm] + phosphate [cytoplasm]
   Genes: ERR2221158.contigs.RAST.CDS.3991 or ERR2221158.contigs.RAST.CDS.968 or ERR2221158.contigs.RAST.CDS.863 or ERR2221158.contigs.RAST.CDS.864 or ERR2221158.contigs.RAST.CDS.969 or ERR2221158.contigs.RAST.CDS.3992 or ERR2221158.contigs.RAST.CDS.1268 or ERR2221158.contigs.RAST.CDS.972 or ERR2221158.contigs.RAST.CDS.3792 or ERR2221158.contigs.RAST.CDS.3601 or ERR2221158.contigs.RAST.CDS.3600 or ERR2221158.contigs.RAST.CDS.865 or ERR2221158.contigs.RAST.CDS.3996

61. Glycyl-L-proline transport via ABC system (GLYPROabc)
   ATP [cytoplasm] + Glycylproline [extracellular] + H2O [cytoplasm] → ADP [cytoplasm] + Glycylproline [cytoplasm] + H+ [cytoplasm] + phosphate [cytoplasm]
   Genes: ERR2221158.contigs.RAST.CDS.968 or ERR2221158.contigs.RAST.CDS.3991 or ERR2221158.contigs.RAST.CDS.863 or ERR2221158.contigs.RAST.CDS.969 or ERR2221158.contigs.RAST.CDS.864 or ERR2221158.contigs.RAST.CDS.3992 or ERR2221158.contigs.RAST.CDS.1268 or ERR2221158.contigs.RAST.CDS.972 or ERR2221158.contigs.RAST.CDS.3996 or ERR2221158.contigs.RAST.CDS.3601 or ERR2221158.contigs.RAST.CDS.865 or ERR2221158.contigs.RAST.CDS.3600 or ERR2221158.contigs.RAST.CDS.3792

62. Glycyl-L-tyrosine transport via ABC system (GLYTYRabc)
   ATP [cytoplasm] + Glycyl-L-tyrosine [extracellular] + H2O [cytoplasm] → ADP [cytoplasm] + Glycyl-L-tyrosine [cytoplasm] + H+ [cytoplasm] + phosphate [cytoplasm]
   Genes: ERR2221158.contigs.RAST.CDS.968 or ERR2221158.contigs.RAST.CDS.3991 or ERR2221158.contigs.RAST.CDS.863 or ERR2221158.contigs.RAST.CDS.3992 or ERR2221158.contigs.RAST.CDS.864 or ERR2221158.contigs.RAST.CDS.969 or ERR2221158.contigs.RAST.CDS.972 or ERR2221158.contigs.RAST.CDS.1268 or ERR2221158.contigs.RAST.CDS.3996 or ERR2221158.contigs.RAST.CDS.3601 or ERR2221158.contigs.RAST.CDS.3600 or ERR2221158.contigs.RAST.CDS.865 or ERR2221158.contigs.RAST.CDS.3792